Path2Models BMID000000141933: alpha-Linolenic acid metabolism
Organism: Escherichia coli O17:K52:H18 (strain UMN026 / ExPEC)
5 reactions and 3 genes.
The model assigns no subsystems; reactions are grouped by the KEGG pathway of their KEGG reaction, so a group may be only a fragment of its pathway. Arrows are two-way because the pipeline did not curate directions.

- CoA + OPC4-3-ketoacyl-CoA <-> acetyl-CoA(4-) + jasmonoyl-CoA in the intracellular. R07899 (EC 2.3.1.16), encoded by ECUMN_2681 or ECUMN_4369.
- CoA + OPC6-3-ketoacyl-CoA <-> acetyl-CoA(4-) + OPC4-CoA in the intracellular. R07895 (EC 2.3.1.16), encoded by ECUMN_2681 or ECUMN_4369.
- CoA + OPC8-3-ketoacyl-CoA <-> acetyl-CoA(4-) + OPC6-CoA in the intracellular. R07891 (EC 2.3.1.16), encoded by ECUMN_2681 or ECUMN_4369.
- alpha-linolenate + 1-acylglycerophosphocholine <-> a 1,2-diacyl-sn-glycero-3-phosphocholine + H2O in the intracellular. R07859 (EC 3.1.1.4), encoded by ECUMN_4347.
- 2-acylglycerophosphocholine + alpha-linolenate <-> a 1,2-diacyl-sn-glycero-3-phosphocholine + H2O in the intracellular. R07860 (EC 3.1.1.32), encoded by ECUMN_4347.

Genes: ECUMN_2681, ECUMN_4369, ECUMN_4347